Metabolic pathways - Verticillium dahliae (part 7 of 9)
KEGG pathway vda01100
Organism: Verticillium dahliae (Eukaryotes > Fungi > Ascomycetes > Sordariomycetes)
Genes are placed on KEGG's reference pathway by orthology. The organism may not use every step.

Further reactions:
2-(alpha-Hydroxypropyl)thiamine diphosphate <=> Enzyme N6-(S-propyldihydrolipoyl)lysine. 2-(alpha-Hydroxypropyl)thiamine diphosphate + Enzyme N6-(lipoyl)lysine <=> Enzyme N6-(S-propyldihydrolipoyl)lysine + Thiamin diphosphate (R10997, EC 1.2.4.4). Catalysed by 2-oxoisovalerate dehydrogenase E1 component subunit alpha: VDAG_05481; 2-oxoisovalerate dehydrogenase E1 component subunit beta: VDAG_01575.
(S)-3-Methyl-2-oxopentanoic acid <=> [Dihydrolipoyllysine-residue (2-methylpropanoyl)transferase] S-(2-methylbutanoyl)dihydrolipoyllysine. (S)-3-Methyl-2-oxopentanoic acid + Enzyme N6-(lipoyl)lysine <=> [Dihydrolipoyllysine-residue (2-methylpropanoyl)transferase] S-(2-methylbutanoyl)dihydrolipoyllysine + CO2 (R04225, EC 1.2.4.4). Catalysed by 2-oxoisovalerate dehydrogenase E1 component subunit alpha: VDAG_05481; 2-oxoisovalerate dehydrogenase E1 component subunit beta: VDAG_01575.
(S)-2-Methylbutanoyl-CoA <=> [Dihydrolipoyllysine-residue (2-methylpropanoyl)transferase] S-(2-methylbutanoyl)dihydrolipoyllysine. (S)-2-Methylbutanoyl-CoA + Enzyme N6-(dihydrolipoyl)lysine <=> CoA + [Dihydrolipoyllysine-residue (2-methylpropanoyl)transferase] S-(2-methylbutanoyl)dihydrolipoyllysine (R03174, EC 2.3.1.168). Catalysed by 2-oxoisovalerate dehydrogenase E2 component (dihydrolipoyl transacylase): VDAG_04361.
D-Fructose <=> D-Fructose 6-phosphate. ATP + D-Fructose <=> ADP + D-Fructose 6-phosphate (R00760, EC 2.7.1.1). Catalysed by hexokinase: VDAG_01913, VDAG_04087, VDAG_05572, VDAG_06161.
D-Fructose <=> D-Fructose 1-phosphate. ATP + D-Fructose <=> ADP + D-Fructose 1-phosphate (R00866, EC 2.7.1.3). Catalysed by ketohexokinase: VDAG_01448.
D-Fructose 1-phosphate <=> Glycerone phosphate. D-Fructose 1-phosphate <=> Glycerone phosphate + D-Glyceraldehyde (R02568, EC 4.1.2.13). Catalysed by fructose-bisphosphate aldolase, class II: VDAG_07429, VDAG_07560.
alpha-D-Glucose <=> beta-D-Glucose (R01602, EC 5.1.3.3). Catalysed by aldose 1-epimerase: VDAG_03992, VDAG_04763, VDAG_06934.
beta-D-Glucose <=> beta-D-Glucose 6-phosphate. ATP + beta-D-Glucose <=> ADP + beta-D-Glucose 6-phosphate (R01600, EC 2.7.1.1). Catalysed by hexokinase: VDAG_01913, VDAG_04087, VDAG_05572, VDAG_06161.
alpha-D-Glucose <=> Dextrin. Dextrin + H2O <=> D-Glucose + Dextrin (R01791, EC 3.2.1.10, 3.2.1.3). Catalysed by glucoamylase: VDAG_00408, VDAG_01953, VDAG_03528; oligo-1,6-glucosidase: VDAG_05378, VDAG_05955.
CTP <=> CMP. CTP + H2O <=> CMP + Diphosphate (R00515, EC 3.6.1.-). Catalysed by nucleoside triphosphate pyrophosphatase: VDAG_06073.
Cytidine <=> Uridine. Cytidine + H2O <=> Uridine + Ammonia (R01878, EC 3.5.4.5). Catalysed by cytidine deaminase: VDAG_04289.
Uridine <=> Uracil. Uridine + H2O <=> Uracil + D-Ribose (R01080, EC 3.2.2.3). Catalysed by uridine nucleosidase: VDAG_04165.
Malonate <=> Malonyl-CoA. ATP + Malonate + CoA <=> AMP + Diphosphate + Malonyl-CoA (R12300, EC 6.2.1.76, 6.2.1.-). Catalysed by malonyl-CoA/methylmalonyl-CoA synthetase: VDAG_01098.
Uracil <=> Pseudouridine 5'-phosphate. Uracil + D-Ribose 5-phosphate <=> Pseudouridine 5'-phosphate + H2O (R01055, EC 4.2.1.70). Catalysed by pseudouridylate synthase / pseudouridine kinase: VDAG_04145.
CMP <=> Cytidine. ATP + Cytidine <=> ADP + CMP (R00513, EC 2.7.1.48). Catalysed by uridine kinase: VDAG_10153.
CMP <=> Cytidine. UTP + Cytidine <=> UDP + CMP (R00516). Catalysed by uridine kinase: VDAG_10153.
CMP <=> Cytidine. GTP + Cytidine <=> GDP + CMP (R00517, EC 2.7.1.48). Catalysed by uridine kinase: VDAG_10153.
CMP <=> Cytidine. dATP + Cytidine <=> dADP + CMP (R01548). Catalysed by uridine kinase: VDAG_10153.
CMP <=> Cytidine. dGTP + Cytidine <=> dGDP + CMP (R02091). Catalysed by uridine kinase: VDAG_10153.
CMP <=> Cytidine. dCTP + Cytidine <=> dCDP + CMP (R02371). Catalysed by uridine kinase: VDAG_10153.
CMP <=> Cytidine. dUTP + Cytidine <=> dUDP + CMP (R02372). Catalysed by uridine kinase: VDAG_10153.
CTP <=> CDP. CTP + H2O <=> CDP + Orthophosphate (R00569, EC 3.6.1.5). Catalysed by Golgi apyrase: VDAG_10433.
CDP <=> CMP. ATP + CMP <=> ADP + CDP (R00512, EC 2.7.4.14). Catalysed by UMP-CMP kinase: VDAG_04133.
CDP <=> CMP. CDP + H2O <=> CMP + Orthophosphate (R00514, EC 3.6.1.5). Catalysed by Golgi apyrase: VDAG_10433.
UTP <=> UDP. UTP + H2O <=> UDP + Orthophosphate (R00159, EC 3.6.1.5). Catalysed by Golgi apyrase: VDAG_10433.
dUDP <=> dUMP. ATP + dUMP <=> ADP + dUDP (R02098, EC 2.7.4.9). Catalysed by dTMP kinase: VDAG_04980.
dUMP <=> dCMP. dCMP + H2O <=> dUMP + Ammonia (R01663, EC 3.5.4.12). Catalysed by dCMP deaminase: VDAG_00044.
D-Proline <=> 1-Pyrroline-2-carboxylate. D-Proline + Oxygen <=> 1-Pyrroline-2-carboxylate + Hydrogen peroxide (R02894, EC 1.4.3.3). Catalysed by D-amino-acid oxidase: VDAG_02236, VDAG_09915.
Cadaverine <=> 5-Aminopentanal. Cadaverine + H2O + Oxygen <=> 5-Aminopentanal + Ammonia + Hydrogen peroxide (R06740, EC 1.4.3.21). Catalysed by primary-amine oxidase: VDAG_02821, VDAG_03348, VDAG_06374, VDAG_07314, VDAG_07369, VDAG_08551.
(S)-2,3,4,5-Tetrahydropyridine-2-carboxylate <=> L-Pipecolate. L-Pipecolate + Oxygen <=> (S)-2,3,4,5-Tetrahydropyridine-2-carboxylate + Hydrogen peroxide (R02204, EC 1.5.3.7). Catalysed by sarcosine oxidase / L-pipecolate oxidase: VDAG_01565, VDAG_01611, VDAG_08214.
D-Serine <=> Pyruvate. D-Serine <=> Pyruvate + Ammonia (R00221, EC 4.3.1.18). Catalysed by D-serine ammonia-lyase: VDAG_06573, VDAG_09334.
L-Serine <=> Dehydroalanine. L-Serine <=> Dehydroalanine + H2O (R00590, EC 4.3.1.17). Catalysed by L-serine/L-threonine ammonia-lyase: VDAG_09751, VDAG_09970.
L-Serine <=> 5,10-Methylenetetrahydromethanopterin. L-Serine + 5,6,7,8-Tetrahydromethanopterin <=> 5,10-Methylenetetrahydromethanopterin + Glycine + H2O (R09099, EC 2.1.2.1). Catalysed by glycine hydroxymethyltransferase: VDAG_00824, VDAG_06689.
UDP-N-acetyl-alpha-D-glucosamine <=> Chitin. UDP-N-acetyl-alpha-D-glucosamine + Chitin <=> UDP + Chitin (R02335, EC 2.4.1.16). Catalysed by chitin synthase: VDAG_00419, VDAG_00420, VDAG_02580, VDAG_03141, VDAG_05405, VDAG_08591, VDAG_10179.
Chitin <=> N-Acetyl-D-glucosamine. Chitin + H2O <=> N-Acetyl-D-glucosamine + Chitin (R01206, EC 3.2.1.14, 3.2.1.231). Catalysed by chitinase: VDAG_00322, VDAG_02162, VDAG_02356, VDAG_02396, VDAG_04416, VDAG_04879, VDAG_05658, VDAG_06206, VDAG_06825, VDAG_06838, VDAG_08741, VDAG_09560, VDAG_10493; exo-chitodextrinase (reducing end): VDAG_06734.
Chitin <=> Chitobiose. Chitin + H2O <=> Chitobiose + Chitin (R02334, EC 3.2.1.14). Catalysed by chitinase: VDAG_00322, VDAG_02162, VDAG_02356, VDAG_02396, VDAG_04416, VDAG_04879, VDAG_05658, VDAG_06206, VDAG_06825, VDAG_06838, VDAG_08741, VDAG_09560, VDAG_10493.
Chitobiose <=> N-Acetyl-D-glucosamine. Chitobiose + H2O <=> 2 N-Acetyl-D-glucosamine (R00022, EC 3.2.1.52). Catalysed by beta-N-acetylhexosaminidase: VDAG_05577; hexosaminidase: VDAG_02086, VDAG_04484, VDAG_08566.
Uroporphyrinogen I <=> Coproporphyrinogen I. Uroporphyrinogen I <=> Coproporphyrinogen I + 4 CO2 (R04972, EC 4.1.1.37). Catalysed by uroporphyrinogen decarboxylase: VDAG_08717.
Heme <=> Cytochrome c. Cytochrome c <=> Apocytochrome c + Heme (R02480, EC 4.4.1.17). Catalysed by cytochrome c heme-lyase: VDAG_03797, VDAG_04812.
Heme <=> Heme O. Heme + H2O + trans,trans-Farnesyl diphosphate <=> Heme O + Diphosphate (R07411, EC 2.5.1.141). Catalysed by heme o synthase: VDAG_06746.
Heme O <=> Heme A. Heme O + H2O + 2 Acceptor <=> Heme A + 2 Reduced acceptor (R07412, EC 1.17.99.9). Catalysed by heme a synthase: VDAG_01538.
L-Proline <=> Hydroxyproline. L-Proline + 2-Oxoglutarate + Oxygen <=> Hydroxyproline + Succinate + CO2 (R01252, EC 1.14.11.2). Catalysed by prolyl 4-hydroxylase: VDAG_07642, VDAG_09549.
Hydroxyproline <=> L-1-Pyrroline-3-hydroxy-5-carboxylate. Hydroxyproline + NAD+ <=> L-1-Pyrroline-3-hydroxy-5-carboxylate + NADH + H+ (R03291, EC 1.5.1.2). Catalysed by pyrroline-5-carboxylate reductase: VDAG_03502, VDAG_08110.
Hydroxyproline <=> L-1-Pyrroline-3-hydroxy-5-carboxylate. Hydroxyproline + NADP+ <=> L-1-Pyrroline-3-hydroxy-5-carboxylate + NADPH + H+ (R03293, EC 1.5.1.2). Catalysed by pyrroline-5-carboxylate reductase: VDAG_03502, VDAG_08110.
alpha-D-Ribose 1-phosphate <=> D-Ribose 5-phosphate (R01057, EC 5.4.2.2). Catalysed by phosphoglucomutase: VDAG_03328.
UMP <=> UTP. UTP + H2O <=> UMP + Diphosphate (R00662, EC 3.6.1.-). Catalysed by nucleoside triphosphate pyrophosphatase: VDAG_06073.
UMP <=> Uracil. UMP + Diphosphate <=> Uracil + 5-Phospho-alpha-D-ribose 1-diphosphate (R00966, EC 2.4.2.9). Catalysed by uracil phosphoribosyltransferase: VDAG_05719, VDAG_08297.
UMP <=> Uridine. UTP + Uridine <=> UDP + UMP (R00967). Catalysed by uridine kinase: VDAG_10153.
UMP <=> Uridine. GTP + Uridine <=> GDP + UMP (R00968, EC 2.7.1.48). Catalysed by uridine kinase: VDAG_10153.
UMP <=> Uridine. ITP + Uridine <=> IDP + UMP (R00970). Catalysed by uridine kinase: VDAG_10153.
UMP <=> Uridine. dGTP + Uridine <=> dGDP + UMP (R01880). Catalysed by uridine kinase: VDAG_10153.
UMP <=> Uridine. dTTP + Uridine <=> dTDP + UMP (R02097). Catalysed by uridine kinase: VDAG_10153.
UMP <=> Uridine. dCTP + Uridine <=> dCDP + UMP (R02327). Catalysed by uridine kinase: VDAG_10153.
UMP <=> Uridine. dUTP + Uridine <=> dUDP + UMP (R02332). Catalysed by uridine kinase: VDAG_10153.
Riboflavin <=> FMN. FMN + H2O <=> Riboflavin + Orthophosphate (R00548, EC 3.1.3.2). Catalysed by acid phosphatase: VDAG_05345, VDAG_06365; low molecular weight phosphotyrosine protein phosphatase: VDAG_02585.
Thiamin diphosphate <=> Thiamin triphosphate. Thiamin diphosphate + ADP <=> Thiamin triphosphate + AMP (R11319, EC 2.7.4.3). Catalysed by adenylate kinase: VDAG_01229.
1-Phosphatidyl-D-myo-inositol <=> Inositol 1-phosphate. 1-Phosphatidyl-D-myo-inositol + H2O <=> Inositol 1-phosphate + 1,2-Diacyl-sn-glycerol (R03332, EC 3.1.4.11, 4.6.1.13). Catalysed by 1-phosphatidylinositol phosphodiesterase: VDAG_00614, VDAG_03270; phosphatidylinositol phospholipase C, delta: VDAG_01893, VDAG_09501, VDAG_09958.
Inositol 1-phosphate <=> myo-Inositol. Inositol 1-phosphate + H2O <=> myo-Inositol + Orthophosphate (R01185, EC 3.1.3.25). Catalysed by myo-inositol-1(or 4)-monophosphatase: VDAG_00571, VDAG_08172.
myo-Inositol + CDP-diacylglycerol <=> 1-Phosphatidyl-D-myo-inositol. CDP-diacylglycerol + myo-Inositol <=> CMP + 1-Phosphatidyl-D-myo-inositol (R01802, EC 2.7.8.11). Catalysed by CDP-diacylglycerol--inositol 3-phosphatidyltransferase: VDAG_07014.
1-Phosphatidyl-D-myo-inositol <=> 1-Phosphatidyl-1D-myo-inositol 3-phosphate. ATP + 1-Phosphatidyl-D-myo-inositol <=> ADP + 1-Phosphatidyl-1D-myo-inositol 3-phosphate (R03362, EC 2.7.1.137). Catalysed by phosphatidylinositol 3-kinase: VDAG_01875.
1-Phosphatidyl-D-myo-inositol <=> 1-Phosphatidyl-1D-myo-inositol 4-phosphate. 1-Phosphatidyl-1D-myo-inositol 4-phosphate + H2O <=> 1-Phosphatidyl-D-myo-inositol + Orthophosphate (R11680, EC 3.1.3.-). Catalysed by phosphatidylinositol 4-phosphatase: VDAG_06882.
1-Phosphatidyl-1D-myo-inositol 4-phosphate <=> 1-Phosphatidyl-D-myo-inositol 4,5-bisphosphate. 1-Phosphatidyl-D-myo-inositol 4,5-bisphosphate + H2O <=> 1-Phosphatidyl-1D-myo-inositol 4-phosphate + Orthophosphate (R04404, EC 3.1.3.36). Catalysed by inositol polyphosphate 5-phosphatase INPP5B/F: VDAG_04745; synaptojanin: VDAG_03124.
(GlcN)1 (Ino(acyl)-P)1 (Man)3 (EtN)1 (P)1 <=> (GlcN)1 (Ino(acyl)-P)1 (Man)4 (EtN)1 (P)1. Dolichyl phosphate D-mannose + G00149 <=> Dolichyl phosphate + G00140 (R07129, EC 2.4.1.-). Catalysed by GPI mannosyltransferase 4: VDAG_05787.
(GlcN)1 (Ino(acyl)-P)1 (Man)4 (EtN)1 (P)1 <=> (GlcN)1 (Ino(acyl)-P)1 (Man)4 (EtN)2 (P)2. Phosphatidylethanolamine + G00140 <=> 1,2-Diacyl-sn-glycerol + G00141 (R05923, EC 2.7.-.-). Catalysed by GPI ethanolamine phosphate transferase 2/3 subunit F: VDAG_00298; GPI ethanolamine phosphate transferase 3 subunit O: VDAG_05932.
(GlcN)1 (Ino(acyl)-P)1 (Man)4 (EtN)2 (P)2 <=> (GlcN)1 (Ino(acyl)-P)1 (Man)4 (EtN)3 (P)3. Phosphatidylethanolamine + G00141 <=> 1,2-Diacyl-sn-glycerol + G00151 (R05924, EC 2.7.-.-). Catalysed by GPI ethanolamine phosphate transferase 2/3 subunit F: VDAG_00298; ethanolamine phosphate transferase 2 subunit G: VDAG_06321.
Menaquinone <=> Menaquinol. Menaquinone + H+ + NADH <=> Menaquinol + NAD+ (R02964, EC 1.6.5.2). Catalysed by NAD(P)H dehydrogenase (quinone): VDAG_01121.
4-Hydroxybenzoate <=> Benzoate. Benzoate + [Reduced NADPH---hemoprotein reductase] + Oxygen <=> 4-Hydroxybenzoate + [Oxidized NADPH---hemoprotein reductase] + H2O (R01295, EC 1.14.14.92). Catalysed by benzoate 4-monooxygenase: VDAG_07887.
2-Polyprenyl-6-methoxyphenol <=> 2-Polyprenyl-6-methoxy-1,4-benzoquinone. 2-Polyprenyl-6-methoxyphenol + Oxygen <=> 2-Polyprenyl-6-methoxy-1,4-benzoquinone + H2O (R08773, EC 1.14.13.-). Catalysed by 4-hydroxy-3-polyprenylbenzoate 5-hydroxylase / 2-methoxy-6-polyprenylphenol 4-hydroxylase: VDAG_04248.
2-Polyprenyl-6-methoxy-1,4-benzoquinone <=> 2-Polyprenyl-3-methyl-6-methoxy-1,4-benzoquinone. 2-Polyprenyl-6-methoxy-1,4-benzoquinone + S-Adenosyl-L-methionine <=> 2-Polyprenyl-3-methyl-6-methoxy-1,4-benzoquinone + S-Adenosyl-L-homocysteine (R08774). Catalysed by 2-methoxy-6-polyprenyl-1,4-benzoquinol methylase: VDAG_05480.
L-Homocysteine <=> L-Methionine. S-Methyl-L-methionine + L-Homocysteine <=> 2 L-Methionine (R11063, EC 2.1.1.10). Catalysed by homocysteine S-methyltransferase: VDAG_02929.
Sucrose <=> D-Glucose + D-Fructose. Sucrose + H2O <=> D-Fructose + D-Glucose (R00801, EC 3.2.1.10, 3.2.1.20, 3.2.1.26). Catalysed by oligo-1,6-glucosidase: VDAG_05378, VDAG_05955; alpha-glucosidase: VDAG_01555, VDAG_04509; beta-fructofuranosidase: VDAG_03792, VDAG_05551.
alpha,alpha-Trehalose <=> D-Glucose. alpha,alpha-Trehalose + H2O <=> 2 D-Glucose (R00010, EC 3.2.1.28). Catalysed by alpha,alpha-trehalase: VDAG_03038, VDAG_08616.
UDP-glucose <=> alpha,alpha'-Trehalose 6-phosphate. UDP-glucose + alpha-D-Glucose 6-phosphate <=> UDP + alpha,alpha'-Trehalose 6-phosphate (R02737, EC 2.4.1.15). Catalysed by trehalose 6-phosphate synthase: VDAG_03989; trehalose 6-phosphate synthase/phosphatase: VDAG_02281.
alpha,alpha'-Trehalose 6-phosphate <=> alpha,alpha-Trehalose. alpha,alpha'-Trehalose 6-phosphate + H2O <=> alpha,alpha-Trehalose + Orthophosphate (R02778, EC 3.1.3.12). Catalysed by trehalose 6-phosphate synthase/phosphatase: VDAG_02281.
Cellulose <=> Cellobiose. Cellulose + H2O <=> Cellulose + Cellobiose (R02886, EC 3.2.1.91). Catalysed by cellulose 1,4-beta-cellobiosidase: VDAG_00752, VDAG_02091, VDAG_02898, VDAG_03483, VDAG_09516; cellulose 1,4-beta-cellobiosidase: VDAG_04022, VDAG_06252, VDAG_07210, VDAG_07611.
Cellobiose <=> D-Glucose. Cellobiose + H2O <=> 2 D-Glucose (R00306, EC 3.2.1.21). Catalysed by beta-glucosidase: VDAG_06333, VDAG_07593; beta-glucosidase: VDAG_00134, VDAG_01062, VDAG_01263, VDAG_02542, VDAG_02717, VDAG_03973, VDAG_05580, VDAG_05611, VDAG_06279, VDAG_08139, VDAG_08240, VDAG_08263, VDAG_09280, VDAG_09393, VDAG_09750.
Cellulose <=> Cellodextrin. Cellulose + H2O <=> Cellulose + Cellodextrin (R11307, EC 3.2.1.4). Catalysed by endoglucanase: VDAG_01692, VDAG_03158, VDAG_09834; cellulase: VDAG_07825.
Cellodextrin <=> Cellobiose. Cellodextrin + (n-2) H2O <=> (n-2) D-Glucose + Cellobiose (R02887, EC 3.2.1.21). Catalysed by beta-glucosidase: VDAG_06333, VDAG_07593; beta-glucosidase: VDAG_00134, VDAG_01062, VDAG_01263, VDAG_02542, VDAG_02717, VDAG_03973, VDAG_05580, VDAG_05611, VDAG_06279, VDAG_08139, VDAG_08240, VDAG_08263, VDAG_09280, VDAG_09393, VDAG_09750.
Cellodextrin <=> Cellobiose (R11308, EC 3.2.1.4, 3.2.1.91). Catalysed by endoglucanase: VDAG_01692, VDAG_03158, VDAG_09834; cellulose 1,4-beta-cellobiosidase: VDAG_00752, VDAG_02091, VDAG_02898, VDAG_03483, VDAG_09516; cellulase: VDAG_07825; cellulose 1,4-beta-cellobiosidase: VDAG_04022, VDAG_06252, VDAG_07210, VDAG_07611.
UDP-glucose <=> 1,3-beta-D-Glucan. UDP-glucose + 1,3-beta-D-Glucan <=> UDP + 1,3-beta-D-Glucan (R03118, EC 2.4.1.34). Catalysed by 1,3-beta-glucan synthase: VDAG_02341.
1,3-beta-D-Glucan <=> D-Glucose. 1,3-beta-D-Glucan + H2O <=> D-Glucose + 1,3-beta-D-Glucan (R00308, EC 3.2.1.39, 3.2.1.58). Catalysed by glucan endo-1,3-beta-D-glucosidase: VDAG_00511, VDAG_07185, VDAG_09510; glucan 1,3-beta-glucosidase: VDAG_01579, VDAG_02469, VDAG_02814, VDAG_09744.
beta-D-Glucoside <=> D-Glucose. beta-D-Glucoside + H2O <=> D-Glucose + ROH (R03527, EC 3.2.1.21). Catalysed by beta-glucosidase: VDAG_06333, VDAG_07593; beta-glucosidase: VDAG_00134, VDAG_01062, VDAG_01263, VDAG_02542, VDAG_02717, VDAG_03973, VDAG_05580, VDAG_05611, VDAG_06279, VDAG_08139, VDAG_08240, VDAG_08263, VDAG_09280, VDAG_09393, VDAG_09750.
D-Glucuronolactone <=> D-Glucarate. D-Glucuronolactone + NAD+ + 2 H2O <=> D-Glucarate + NADH + H+ (R02957, EC 1.2.1.3). Catalysed by aldehyde dehydrogenase (NAD+): VDAG_01179, VDAG_02013, VDAG_06372, VDAG_07327, VDAG_08802, VDAG_09789.
D-Glucarate <=> 5-Dehydro-4-deoxy-D-glucarate. D-Glucarate <=> 5-Dehydro-4-deoxy-D-glucarate + H2O (R02752, EC 4.2.1.40). Catalysed by glucarate dehydratase: VDAG_01700.
D-Glucarate <=> 2-Dehydro-3-deoxy-D-glucarate. D-Glucarate <=> 2-Dehydro-3-deoxy-D-glucarate + H2O (R08056, EC 4.2.1.40). Catalysed by glucarate dehydratase: VDAG_01700.
L-Xylulose <=> L-Arabitol. L-Arabitol + NAD+ <=> L-Xylulose + NADH + H+ (R01903, EC 1.1.1.12). Catalysed by L-arabinitol 4-dehydrogenase: VDAG_05086.
L-Arabitol <=> L-Arabinose. L-Arabitol + NAD+ <=> L-Arabinose + NADH + H+ (R01758, EC 1.1.1.-). Catalysed by L-arabinose reductase: VDAG_02145, VDAG_09651.
O-Succinyl-L-homoserine <=> 2-Oxobutanoate. O-Succinyl-L-homoserine + H2O <=> 2-Oxobutanoate + Succinate + Ammonia (R00999, EC 2.5.1.48). Catalysed by cystathionine gamma-synthase: VDAG_04090, VDAG_09420.
O-Succinyl-L-homoserine <=> L-Homocysteine. O-Succinyl-L-homoserine + Hydrogen sulfide <=> L-Homocysteine + Succinate (R01288, EC 2.5.1.48). Catalysed by cystathionine gamma-synthase: VDAG_04090, VDAG_09420.
Indole-3-acetaldehyde <=> Indole-3-acetate. Indole-3-acetaldehyde + NAD+ + H2O <=> Indole-3-acetate + NADH + H+ (R02678, EC 1.2.1.3). Catalysed by aldehyde dehydrogenase (NAD+): VDAG_01179, VDAG_02013, VDAG_06372, VDAG_07327, VDAG_08802, VDAG_09789.
L-Tryptophan <=> Indolepyruvate. L-Tryptophan + H2O + Oxygen <=> Indolepyruvate + Ammonia + Hydrogen peroxide (R00677, EC 1.4.3.2). Catalysed by L-amino-acid oxidase: VDAG_02063, VDAG_06185.
(Indol-3-yl)acetamide <=> Indole-3-acetate. (Indol-3-yl)acetamide + H2O <=> Indole-3-acetate + Ammonia (R03096, EC 3.5.1.4). Catalysed by amidase: VDAG_02553, VDAG_03891, VDAG_07646, VDAG_08737, VDAG_09707.
3-Indoleacetonitrile <=> Indole-3-acetate. 3-Indoleacetonitrile + 2 H2O <=> Indole-3-acetate + Ammonia (R03093, EC 3.5.5.1). Catalysed by nitrilase: VDAG_04839, VDAG_07690, VDAG_10119.
L-Formylkynurenine <=> Formylanthranilate. L-Formylkynurenine + H2O <=> Formylanthranilate + L-Alanine (R03936, EC 3.7.1.3). Catalysed by kynureninase: VDAG_10524.
Formylanthranilate <=> Anthranilate. Formylanthranilate + H2O <=> Formate + Anthranilate (R00988, EC 3.5.1.9). Catalysed by kynurenine formamidase: VDAG_08331.
Anthranilate <=> L-Kynurenine. L-Kynurenine + H2O <=> Anthranilate + L-Alanine (R00987, EC 3.7.1.3). Catalysed by kynureninase: VDAG_10524.
L-Kynurenine <=> 4-(2-Aminophenyl)-2,4-dioxobutanoate. L-Kynurenine + 2-Oxoglutarate <=> 4-(2-Aminophenyl)-2,4-dioxobutanoate + L-Glutamate (R01956, EC 2.6.1.7). Catalysed by kynurenine aminotransferase: VDAG_07756.
3-Hydroxyanthranilate <=> Cinnavalininate. 2 3-Hydroxyanthranilate + 4 Oxygen <=> Cinnavalininate + 2 Superoxide + 2 Hydrogen peroxide + 2 H+ (R02670, EC 1.11.1.21, 1.11.1.6). Catalysed by catalase: VDAG_03079, VDAG_03661, VDAG_05792, VDAG_06575, VDAG_09115; catalase-peroxidase: VDAG_02834, VDAG_04826.
Nicotinate D-ribonucleotide <=> Nicotinate. Nicotinate D-ribonucleotide + Diphosphate + ADP + Orthophosphate <=> Nicotinate + 5-Phospho-alpha-D-ribose 1-diphosphate + ATP + H2O + H+ (R01724, EC 6.3.4.21). Catalysed by nicotinate phosphoribosyltransferase: VDAG_06053.
Nicotinate D-ribonucleotide <=> Deamino-NAD+. Deamino-NAD+ + H2O <=> AMP + Nicotinate D-ribonucleotide (R03004, EC 3.6.1.22). Catalysed by NAD+ diphosphatase: VDAG_05795.
Nicotinate D-ribonucleotide <=> Nicotinate D-ribonucleoside. Nicotinate D-ribonucleotide + H2O <=> Nicotinate D-ribonucleoside + Orthophosphate (R03346, EC 3.1.3.-). Catalysed by IMP and pyridine-specific 5'-nucleotidase: VDAG_10339; pyrimidine and pyridine-specific 5'-nucleotidase: VDAG_00355.
Nicotinate D-ribonucleoside <=> Nicotinate. Nicotinate D-ribonucleoside + H2O <=> Nicotinate + D-Ribose (R10046, EC 3.2.2.3). Catalysed by uridine nucleosidase: VDAG_04165.
Nicotinate D-ribonucleotide <=> Nicotinate D-ribonucleoside. Nicotinate D-ribonucleotide + ADP <=> Nicotinate D-ribonucleoside + ATP (R03347, EC 2.7.1.173). Catalysed by nicotinamide/nicotinate riboside kinase: VDAG_01952.
NAD+ <=> NADP+. ATP + NAD+ <=> ADP + NADP+ (R00104, EC 2.7.1.23). Catalysed by NAD+ kinase: VDAG_01453, VDAG_03008.
NAD+ <=> NADP+. NADPH + NAD+ + H+ <=> NADP+ + NADH + H+ (R13176, EC 7.1.1.1). Catalysed by proton-translocating NAD(P)+ transhydrogenase: VDAG_09269.
dGDP <=> dGTP. dGTP + Pyruvate <=> dGDP + Phosphoenolpyruvate (R01858, EC 2.7.1.40). Catalysed by pyruvate kinase: VDAG_01206.
dGDP <=> dGMP. ATP + dGMP <=> ADP + dGDP (R02090, EC 2.7.4.8). Catalysed by guanylate kinase: VDAG_02242, VDAG_02958.
dCDP <=> dCMP. ATP + dCMP <=> ADP + dCDP (R01665, EC 2.7.4.14). Catalysed by UMP-CMP kinase: VDAG_04133.
Links Enzyme N6-(lipoyl)lysine + 4-Methyl-2-oxopentanoate and [Dihydrolipoyllysine-residue (2-methylpropanoyl)transferase] S-(3-methylbutanoyl)dihydrolipoyllysine. 4-Methyl-2-oxopentanoate + Enzyme N6-(lipoyl)lysine <=> [Dihydrolipoyllysine-residue (2-methylpropanoyl)transferase] S-(3-methylbutanoyl)dihydrolipoyllysine + CO2 (R01702, EC 1.2.4.4). Catalysed by 2-oxoisovalerate dehydrogenase E1 component subunit alpha: VDAG_05481; 2-oxoisovalerate dehydrogenase E1 component subunit beta: VDAG_01575.
1,4-beta-D-Mannan <=> D-Mannose. 1,4-beta-D-Mannan + (n-1) H2O <=> n D-Mannose (R01332, EC 3.2.1.78). Catalysed by mannan endo-1,4-beta-mannosidase: VDAG_02085; mannan endo-1,4-beta-mannosidase: VDAG_01164, VDAG_07285, VDAG_07477, VDAG_09613.
Formate <=> CO2. Formate + NAD+ <=> H+ + CO2 + NADH (R00519, EC 1.17.1.9). Catalysed by formate dehydrogenase: VDAG_01315.
Formate <=> Oxalate. Oxalate <=> Formate + CO2 (R00522, EC 4.1.1.2). Catalysed by oxalate decarboxylase: VDAG_00088.
4-Guanidinobutanamide <=> 4-Guanidinobutanoate. 4-Guanidinobutanamide + H2O <=> 4-Guanidinobutanoate + Ammonia (R03180, EC 3.5.1.4). Catalysed by amidase: VDAG_02553, VDAG_03891, VDAG_07646, VDAG_08737, VDAG_09707.
D-Arginine <=> 5-Guanidino-2-oxopentanoate. D-Arginine + H2O + Oxygen <=> 5-Guanidino-2-oxopentanoate + Ammonia + Hydrogen peroxide (R02923, EC 1.4.3.3). Catalysed by D-amino-acid oxidase: VDAG_02236, VDAG_09915.
Pyridoxal phosphate <=> Pyridoxamine phosphate. Pyridoxamine phosphate + H2O + Oxygen <=> Pyridoxal phosphate + Ammonia + Hydrogen peroxide (R00277, EC 1.4.3.5). Catalysed by pyridoxamine 5'-phosphate oxidase: VDAG_00478, VDAG_08013.
Pyridoxamine phosphate <=> Pyridoxamine. ATP + Pyridoxamine <=> ADP + Pyridoxamine phosphate (R02493, EC 2.7.1.35). Catalysed by pyridoxine kinase: VDAG_04313.
D-Gluconic acid <=> D-Glucono-1,5-lactone. D-Glucono-1,5-lactone + H2O <=> D-Gluconic acid (R01519, EC 3.1.1.17). Catalysed by gluconolactonase: VDAG_08282.
D-Gluconic acid <=> 6-Phospho-D-gluconate. ATP + D-Gluconic acid <=> ADP + 6-Phospho-D-gluconate (R01737, EC 2.7.1.12). Catalysed by gluconokinase: VDAG_04362.
2-Dehydro-3-deoxy-D-gluconate <=> (4S)-4,6-Dihydroxy-2,5-dioxohexanoate. 2-Dehydro-3-deoxy-D-gluconate + NAD+ <=> (4S)-4,6-Dihydroxy-2,5-dioxohexanoate + NADH + H+ (R01542, EC 1.1.1.127). Catalysed by 2-dehydro-3-deoxy-D-gluconate 5-dehydrogenase: VDAG_04953.
O-Phospho-L-serine <=> L-Cysteine. O-Phospho-L-serine + Hydrogen sulfide <=> L-Cysteine + Orthophosphate (R07274, EC 2.5.1.47). Catalysed by cysteine synthase: VDAG_00935, VDAG_03754.
Thiamine <=> 5-(2-Hydroxyethyl)-4-methylthiazole + 4-Amino-5-hydroxymethyl-2-methylpyrimidine. Thiamine + H2O <=> 4-Amino-5-hydroxymethyl-2-methylpyrimidine + 5-(2-Hydroxyethyl)-4-methylthiazole + H+ (R02133, EC 3.5.99.2). Catalysed by hydroxymethylpyrimidine/phosphomethylpyrimidine kinase / thiaminase: VDAG_05690.
4-Amino-5-aminomethyl-2-methylpyrimidine <=> 4-Amino-5-hydroxymethyl-2-methylpyrimidine. 4-Amino-5-aminomethyl-2-methylpyrimidine + H2O <=> 4-Amino-5-hydroxymethyl-2-methylpyrimidine + Ammonia (R09993, EC 3.5.99.2, 3.5.99.-). Catalysed by hydroxymethylpyrimidine/phosphomethylpyrimidine kinase / thiaminase: VDAG_05690; thiamine phosphate phosphatase / amino-HMP aminohydrolase: VDAG_03013.
Tryptamine <=> Indole-3-acetaldehyde. Tryptamine + H2O + Oxygen <=> Indole-3-acetaldehyde + Ammonia + Hydrogen peroxide (R02173, EC 1.4.3.4). Catalysed by monoamine oxidase: VDAG_07251.
Androstenedione <=> 5alpha-Androstane-3,17-dione. 5alpha-Androstane-3,17-dione + NADP+ <=> Androstenedione + NADPH + H+ (R10242, EC 1.3.1.22). Catalysed by 3-oxo-5-alpha-steroid 4-dehydrogenase 3 / polyprenol reductase: VDAG_06434.
Estrone <=> Estradiol-17beta. Estradiol-17beta + NAD+ <=> Estrone + NADH + H+ (R02352, EC 1.1.1.62). Catalysed by 17beta-estradiol 17-dehydrogenase / very-long-chain 3-oxoacyl-CoA reductase: VDAG_00743.
Estriol <=> 16alpha-Hydroxyestrone. Estriol + NAD+ <=> 16alpha-Hydroxyestrone + NADH + H+ (R04681, EC 1.1.1.62). Catalysed by 17beta-estradiol 17-dehydrogenase / very-long-chain 3-oxoacyl-CoA reductase: VDAG_00743.
Estriol <=> 16alpha-Hydroxyestrone. Estriol + NADP+ <=> 16alpha-Hydroxyestrone + NADPH + H+ (R04682, EC 1.1.1.62). Catalysed by 17beta-estradiol 17-dehydrogenase / very-long-chain 3-oxoacyl-CoA reductase: VDAG_00743.
Estrone <=> Estradiol-17beta. Estradiol-17beta + NADP+ <=> Estrone + NADPH + H+ (R02353, EC 1.1.1.62). Catalysed by 17beta-estradiol 17-dehydrogenase / very-long-chain 3-oxoacyl-CoA reductase: VDAG_00743.
dTMP <=> dTDP. dTDP + H2O <=> dTMP + Orthophosphate (R02092, EC 3.6.1.5). Catalysed by Golgi apyrase: VDAG_10433.
dTDP <=> dTTP. dTTP + H2O <=> dTDP + Orthophosphate (R02095, EC 3.6.1.5). Catalysed by Golgi apyrase: VDAG_10433.
dTTP <=> dTMP. dTTP + H2O <=> dTMP + Diphosphate (R11323, EC 3.6.1.-). Catalysed by nucleoside triphosphate pyrophosphatase: VDAG_06073.
Thymidine <=> dTMP. dTMP + H2O <=> Thymidine + Orthophosphate (R01569, EC 3.1.3.89). Catalysed by 5'-deoxynucleotidase: VDAG_01665.
8-Amino-7-oxononanoate <=> 7,8-Diaminononanoate. Spermidine + 8-Amino-7-oxononanoate <=> N-(3-Aminopropyl)-4-aminobutanal + 7,8-Diaminononanoate (R13517, EC 2.6.1.127). Catalysed by bifunctional dethiobiotin synthetase / spermidine---8-amino-7-oxononanoate transaminase: VDAG_09354.
7,8-Diaminononanoate <=> 8-Amino-7-(carboxyamino)nonanoate. 7,8-Diaminononanoate + CO2 <=> 8-Amino-7-(carboxyamino)nonanoate (R12933, EC 6.3.3.3). Catalysed by bifunctional dethiobiotin synthetase / spermidine---8-amino-7-oxononanoate transaminase: VDAG_09354.
Biotin <=> Biotinyl-5'-AMP. ATP + Biotin <=> Diphosphate + Biotinyl-5'-AMP (R01074, EC 6.3.4.10, 6.3.4.11, 6.3.4.15, 6.3.4.9). Catalysed by biotin---protein ligase: VDAG_07355.
Biotinyl-5'-AMP <=> Holo-[carboxylase]. Biotinyl-5'-AMP + Apo-[carboxylase] <=> AMP + Holo-[carboxylase] (R05145, EC 6.3.4.10, 6.3.4.11, 6.3.4.15, 6.3.4.9). Catalysed by biotin---protein ligase: VDAG_07355.
(S)-Ureidoglycolate <=> Urea. (S)-Ureidoglycolate <=> Glyoxylate + Urea (R00776, EC 4.3.2.3). Catalysed by ureidoglycolate lyase: VDAG_00033.
Urea <=> Urea-1-carboxylate. ATP + Urea + HCO3- <=> ADP + Orthophosphate + Urea-1-carboxylate (R00774, EC 6.3.4.6). Catalysed by urea carboxylase / allophanate hydrolase: VDAG_06924.
Urea-1-carboxylate <=> CO2. Urea-1-carboxylate + H2O <=> 2 CO2 + 2 Ammonia (R00005, EC 3.5.1.54). Catalysed by urea carboxylase / allophanate hydrolase: VDAG_06924.
Urea <=> HCO3-. Urea + 2 H2O <=> HCO3- + 2 Ammonia (R13420, EC 3.5.1.5). Catalysed by urease: VDAG_00927.
HCO3- <=> CO2. HCO3- + H+ <=> CO2 + H2O (R10092, EC 4.2.1.1). Catalysed by carbonic anhydrase: VDAG_03820, VDAG_05801, VDAG_07467; carbonic anhydrase: VDAG_07421.
ADP-glucose <=> D-Glucose 1-phosphate. ADP-glucose + H2O <=> AMP + D-Glucose 1-phosphate (R00951, EC 3.6.1.21). Catalysed by ADP-sugar diphosphatase: VDAG_02673.
Starch <=> alpha-D-Glucose. Starch + H2O <=> D-Glucose + Starch (R01790, EC 3.2.1.3). Catalysed by glucoamylase: VDAG_00408, VDAG_01953, VDAG_03528.
Starch <=> Dextrin. Starch <=> Dextrin + Maltose (R02112, EC 3.2.1.1). Catalysed by alpha-amylase: VDAG_07715.
Maltodextrin <=> Maltose. Maltodextrin + H2O <=> Maltose (R11262, EC 3.2.1.1). Catalysed by alpha-amylase: VDAG_07715.
Maltose <=> D-Glucose. Maltose + H2O <=> 2 D-Glucose (R00028, EC 3.2.1.20). Catalysed by alpha-glucosidase: VDAG_01555, VDAG_04509.
6-Pyruvoyltetrahydropterin <=> 6-Lactoyl-5,6,7,8-tetrahydropterin. 6-Lactoyl-5,6,7,8-tetrahydropterin + NADP+ <=> 6-Pyruvoyltetrahydropterin + NADPH + H+ (R04285, EC 1.1.1.184). Catalysed by carbonyl reductase 1: VDAG_03647.
7,8-Dihydrobiopterin <=> Sepiapterin. 7,8-Dihydrobiopterin + NADP+ <=> Sepiapterin + NADPH + H+ (R02975, EC 1.1.1.184). Catalysed by carbonyl reductase 1: VDAG_03647.
4a-Hydroxytetrahydrobiopterin <=> Dihydrobiopterin. 4a-Hydroxytetrahydrobiopterin <=> Dihydrobiopterin + H2O (R04734, EC 4.2.1.96). Catalysed by 4a-hydroxytetrahydrobiopterin dehydratase: VDAG_08932.
Tetrahydrobiopterin <=> 7,8-Dihydrobiopterin. Tetrahydrobiopterin + NADP+ <=> 7,8-Dihydrobiopterin + NADPH + H+ (R11765, EC 1.5.1.3). Catalysed by dihydrofolate reductase: VDAG_06417.
Naringenin <=> Naringenin 7-O-beta-D-glucoside. Naringenin 7-O-beta-D-glucoside + H2O <=> Naringenin + beta-D-Glucose (R13081, EC 3.2.1.21). Catalysed by beta-glucosidase: VDAG_00134, VDAG_01062, VDAG_01263, VDAG_02542, VDAG_02717, VDAG_03973, VDAG_05580, VDAG_05611, VDAG_06279, VDAG_08139, VDAG_08240, VDAG_08263, VDAG_09280, VDAG_09393, VDAG_09750.
Tyramine <=> 4-Hydroxyphenylacetaldehyde. Tyramine + H2O + Oxygen <=> 4-Hydroxyphenylacetaldehyde + Ammonia + Hydrogen peroxide (R02382, EC 1.4.3.21, 1.4.3.4). Catalysed by monoamine oxidase: VDAG_07251; primary-amine oxidase: VDAG_02821, VDAG_03348, VDAG_06374, VDAG_07314, VDAG_07369, VDAG_08551.
Very-long-chain acyl-CoA <=> Very-long-chain trans-2,3-dehydroacyl-CoA. Very-long-chain acyl-CoA + NADP+ <=> Very-long-chain trans-2,3-dehydroacyl-CoA + NADPH + H+ (R10828, EC 1.3.1.93). Catalysed by very-long-chain enoyl-CoA reductase: VDAG_07519.
